Pantothenate and CoA biosynthesis in an organism or community that the file does not name
Subsystem of Anoxybacillus_SEED_model (itsamit/GCM), a genome-scale metabolic model of an organism or community that the file does not name. It holds 13 reactions and 12 genes.
The model file names no subsystems; reactions are grouped by the subsystem or pathway that their identifiers have in BiGG, VMH, KEGG or MetaCyc, so a group may be only a fragment of its pathway.

- ATP + PAN <=> ADP + H+ + 4-phosphopantothenate in the cytosol_0. ATP:pantothenate 4'-phosphotransferase (EC 2.7.1.33), encoded by fig|6666666.1000596.peg.4061 or fig|6666666.1000596.peg.3063 or fig|6666666.1000596.peg.3063.
- CTP + L-Cysteine + 4-phosphopantothenate => PPi + CMP + 2 H+ + (R)-4'-Phosphopantothenoyl-L-cysteine in the cytosol_0. 4 Phosphopantothenate L cysteine ligase (EC 6.3.2.5), encoded by fig|6666666.1000596.peg.443 or fig|6666666.1000596.peg.2672.
- ATP + N-Pantothenoylcysteine <=> ADP + H+ + (R)-4'-Phosphopantothenoyl-L-cysteine in the cytosol_0. ATP:pantothenate 4'-phosphotransferase (EC 2.7.1.33), encoded by fig|6666666.1000596.peg.3063.
- H+ + (R)-4'-Phosphopantothenoyl-L-cysteine => CO2 + Phosphopantetheine in the cytosol_0. N-[(R)-4'-Phosphopantothenoyl]-L-cysteine carboxy-lyase (EC 4.1.1.36), encoded by ((fig|6666666.1000596.peg.2672 or fig|6666666.1000596.peg.443) and (fig|6666666.1000596.peg.2672 or fig|6666666.1000596.peg.443)) or fig|6666666.1000596.peg.3845.
- ATP + Phosphopantetheine <=> PPi + Dephospho-CoA in the cytosol_0. ATP:pantetheine-4'-phosphate adenylyltransferase (EC 2.7.7.3), encoded by fig|6666666.1000596.peg.504.
- ATP + Dephospho-CoA => ADP + CoA + H+ in the cytosol_0. ATP:dephospho-CoA 3'-phosphotransferase (EC 2.7.1.24), encoded by fig|6666666.1000596.peg.2702.
- ATP + Pantetheine <=> ADP + H+ + Phosphopantetheine in the cytosol_0. ATP:pantothenate 4'-phosphotransferase (EC 2.7.1.33, 2.7.1.34), encoded by fig|6666666.1000596.peg.3063.
- ATP + L-Cysteine + 4-phosphopantothenate => PPi + AMP + 2 H+ + (R)-4'-Phosphopantothenoyl-L-cysteine in the cytosol_0. 4 Phosphopantothenate L cysteine ligase (EC 6.3.2.5, 6.3.2.51), encoded by fig|6666666.1000596.peg.443 or fig|6666666.1000596.peg.2672.
- NADP + Pantoate <=> NADPH + H+ + 2-Dehydropantoate in the cytosol_0. Pantoate NADP plus 2 oxidoreductase (EC 1.1.1.169), encoded by fig|6666666.1000596.peg.3255 or fig|6666666.1000596.peg.359 or fig|6666666.1000596.peg.359 or fig|6666666.1000596.peg.3255.
- H2O + 3-Methyl-2-oxobutanoate + 5-10-Methylenetetrahydrofolate <=> Tetrahydrofolate + 2-Dehydropantoate in the cytosol_0. 5 10 Methylenetetrahydrofolate 3 methyl 2 oxobutanoate hydroxymethyltransferase (EC 2.1.2.11), encoded by fig|6666666.1000596.peg.1636 or fig|6666666.1000596.peg.4460.
- NADPH + ALCTT + H+ => 2,3-Dihydroxy-isovalerate + NADP in the cytosol_0. 2,3-Dihydroxy-3-methylbutanoate:NADP+ oxidoreductase (isomerizing) (EC 1.1.1.86), encoded by unknown gene.
- 2,3-Dihydroxy-isovalerate => H2O + 3-Methyl-2-oxobutanoate in the cytosol_0. 2,3-Dihydroxy-3-methylbutanoate hydro-lyase (EC 4.2.1.9), encoded by fig|6666666.1000596.peg.4725.
- CoA + apo-ACP => Adenosine + ACP in the cytosol_0. CoA:apo-[acyl-carrier-protein] pantetheinephosphotransferase (EC 2.7.8.-, 2.7.8.7), encoded by unknown gene.

Genes: fig|6666666.1000596.peg.443, fig|6666666.1000596.peg.2672, fig|6666666.1000596.peg.4725, fig|6666666.1000596.peg.2702, fig|6666666.1000596.peg.504, fig|6666666.1000596.peg.4061, fig|6666666.1000596.peg.3063, fig|6666666.1000596.peg.3255, fig|6666666.1000596.peg.359, fig|6666666.1000596.peg.1636, fig|6666666.1000596.peg.4460, fig|6666666.1000596.peg.3845